OptFlux repository model recon2: Lipoate metabolism
Organism: an organism that the file does not name
2 reactions.

reaction | equation | compartment | EC | gene rule | PMID
RE2459 | H+ + lipoyllysine + H2O <=> lipoic acid + L-lysinium(1+) | cytoplasm | - | - | -
RE1944 | ATP(4-) + lipoic acid <=> Diphosphate + lipoyl-AMP(1-) | cytoplasm | 2.7.7.63, 6.3.1.20 | - | -